Organism: Mus musculus
Category: Metabolic

Description
A triglyceride (TG, triacylglycerol, TAG, or triacylglyceride) is an ester derived from glycerol and three fatty acids. Triglycerides are the main constituents of body fat in humans and other animals, as well as vegetable fat. They are also present in the blood to enable the bidirectional transference of adipose fat and blood glucose from the liver, and are a major component of human skin oils (Wikipedia). De novo biosynthesis of triglycerides is also known as the phosphatidic acid pathway, and it is mainly associated with the liver and adipose tissue. All membrane-localized enzymes are coloured dark green in the image. First, dihydroxyacetone phosphate (or glycerone phosphate) from glycolysis is used by the cytosolic enzyme glycerol-3-phosphate dehydrogenase [NAD(+)] to synthesize sn-glycerol 3-phosphate. Second, the mitochondrial outer membrane enzyme glycerol-3-phosphate acyltransferase esterifies an acyl-group to the sn-1 position of sn-glycerol 3-phosphate to form 1-acyl-sn-glycerol 3-phosphate (lysophosphatidic acid or LPA). The next three steps are localized to the endoplasmic reticulum membrane. The enzyme 1-acyl-sn-glycerol-3-phosphate acyltransferase converts LPA into phosphatidic acid (1,2-diacyl-sn-glycerol 3-phosphate) by esterifying an acyl-group to the sn-2 position of the glycerol backbone. Next, magnesium-dependent phosphatidate phosphatase catalyzes the conversion of phosphatidic acid into diacylglycerol. Last, the enzyme diacylglycerol O-acyltransferase synthesizes triacylglycerol from diacylglycerol and a fatty acyl-CoA.

Reactions and transport
1. NADH + Dihydroxyacetone phosphate + Hydrogen Ion => NAD + Glycerol 3-phosphate; catalysed by Glycerol-3-phosphate dehydrogenase [NAD(+)], cytoplasmic (Gpd1)
2. Arachidonyl-CoA + Glycerol 3-phosphate => Coenzyme A + LPA(20:4(5Z,8Z,11Z,14Z)/0:0); catalysed by Glycerol-3-phosphate acyltransferase 1, mitochondrial (Gpam)
3. Transport: LPA(20:4(5Z,8Z,11Z,14Z)/0:0) [Mitochondrial Outer Membrane] => LPA(20:4(5Z,8Z,11Z,14Z)/0:0) [Endoplasmic Reticulum Membrane]
4. Eicosapentaenoyl-CoA + LPA(20:4(5Z,8Z,11Z,14Z)/0:0) => Coenzyme A + PA(20:4(5Z,8Z,11Z,14Z)/20:5(5Z,8Z,11Z,14Z,17Z)); catalysed by 1-acyl-sn-glycerol-3-phosphate acyltransferase beta (Agpat2)
5. Water + PA(20:4(5Z,8Z,11Z,14Z)/20:5(5Z,8Z,11Z,14Z,17Z)) => DG(20:4(5Z,8Z,11Z,14Z)/20:5(5Z,8Z,11Z,14Z,17Z)/0:0) + Phosphate; catalysed by Phosphatidate phosphatase LPIN1 (Lpin1)
6. Nervonoyl-CoA + DG(20:4(5Z,8Z,11Z,14Z)/20:5(5Z,8Z,11Z,14Z,17Z)/0:0) => Coenzyme A + TG(20:4(5Z,8Z,11Z,14Z)/20:5(5Z,8Z,11Z,14Z,17Z)/24:1(15Z)); catalysed by Diacylglycerol O-acyltransferase 1 (Dgat1)

Linked pathways
Glycolysis via Dihydroxyacetone phosphate

Proteins
Diacylglycerol O-acyltransferase 1 (Dgat1, Q9Z2A7); Glycerol-3-phosphate acyltransferase 1, mitochondrial (Gpam, Q61586); Phosphatidate phosphatase LPIN1 (Lpin1, Q91ZP3); 1-acyl-sn-glycerol-3-phosphate acyltransferase beta (Agpat2, Q8K3K7); Glycerol-3-phosphate dehydrogenase [NAD(+)], cytoplasmic (Gpd1, P13707)

Metabolites
Arachidonyl-CoA; Coenzyme A; DG(20:4(5Z,8Z,11Z,14Z)/20:5(5Z,8Z,11Z,14Z,17Z)/0:0); Dihydroxyacetone phosphate; Eicosapentaenoyl-CoA; Glycerol 3-phosphate; Hydrogen Ion; LPA(20:4(5Z,8Z,11Z,14Z)/0:0); NAD; NADH; Nervonoyl-CoA; PA(20:4(5Z,8Z,11Z,14Z)/20:5(5Z,8Z,11Z,14Z,17Z)); Phosphate; TG(20:4(5Z,8Z,11Z,14Z)/20:5(5Z,8Z,11Z,14Z,17Z)/24:1(15Z)); Water

References
PMID 8944226

Pathway: De Novo Triacylglycerol Biosynthesis TG(20:4(5Z,8Z,11Z,14Z)/20:5(5Z,8Z,11Z,14Z,17Z)/24:1(15Z)) (SMP0068072, PW069082)